A KEGG organism pathway
Organism: Bacillus thuringiensis serovar thuringiensis IS5056 (Prokaryotes > Bacteria > Bacilli > Bacillus)
Derived from the reference map by orthology, which does not show that the pathway is active here.

[Reaction sequence 1]
1. D-Glucose 1-phosphate => dTDP-glucose. dTTP + D-Glucose 1-phosphate <=> Diphosphate + dTDP-glucose (R02328, EC 2.7.7.24). Catalysed by glucose-1-phosphate thymidylyltransferase: H175_ch1163.
2. dTDP-glucose => dTDP-4-oxo-6-deoxy-D-glucose. dTDP-glucose <=> dTDP-4-oxo-6-deoxy-D-glucose + H2O (R06513, EC 4.2.1.46). Catalysed by dTDP-glucose 4,6-dehydratase: H175_ch1165.
3. dTDP-4-oxo-6-deoxy-D-glucose <=> dTDP-4-dehydro-beta-L-rhamnose (R06514, EC 5.1.3.13). Catalysed by dTDP-4-dehydrorhamnose 3,5-epimerase: H175_ch1164.
4. dTDP-4-dehydro-beta-L-rhamnose => dTDP-L-rhamnose. dTDP-L-rhamnose + NADP+ <=> dTDP-4-dehydro-beta-L-rhamnose + NADPH + H+ (R02777, EC 1.1.1.133). Catalysed by dTDP-4-dehydrorhamnose reductase: H175_ch1166.

[Reaction sequence 2]
1. UDP-N-acetyl-alpha-D-glucosamine => UDP-2-acetamido-4-dehydro-2,6-dideoxyglucose. UDP-N-acetyl-alpha-D-glucosamine <=> UDP-2-acetamido-4-dehydro-2,6-dideoxyglucose + H2O (R10266, EC 4.2.1.135). Catalysed by UDP-N-acetylglucosamine 4,6-dehydratase: H175_ch3752.
2. UDP-2-acetamido-4-dehydro-2,6-dideoxyglucose => UDP-2-acetamido-2,6-dideoxy-alpha-D-glucose. UDP-2-acetamido-4-dehydro-2,6-dideoxyglucose + NADPH + H+ <=> UDP-2-acetamido-2,6-dideoxy-alpha-D-glucose + NADP+ (R12556, EC 1.1.1.-). Catalysed by UDP-4-keto-6-deoxy-GlcNAc-4-reductase: H175_ch3751.

[Reaction sequence 3]
1. UDP-N-acetyl-alpha-D-glucosamine <=> UDP-N-acetyl-D-mannosamine (R00420, EC 5.1.3.14). Catalysed by UDP-N-acetylglucosamine 2-epimerase (non-hydrolysing): H175_ch5313.
2. UDP-N-acetyl-D-mannosamine => UDP-N-acetyl-D-mannosaminouronate. UDP-N-acetyl-D-mannosamine + 2 NAD+ + H2O <=> UDP-N-acetyl-D-mannosaminouronate + 2 NADH + 2 H+ (R03317, EC 1.1.1.336). Catalysed by UDP-N-acetyl-D-mannosaminuronic acid dehydrogenase: H175_ch5400.

[Reaction sequence 4]
1. UDP-N-acetyl-alpha-D-glucosamine => UDP-N-acetyl-2-amino-2-deoxy-D-glucuronate. UDP-N-acetyl-alpha-D-glucosamine + 2 NAD+ + H2O <=> UDP-N-acetyl-2-amino-2-deoxy-D-glucuronate + 2 NADH + 2 H+ (R00421, EC 1.1.1.136). Catalysed by UDP-N-acetyl-D-glucosamine dehydrogenase: H175_ch0430.
2. UDP-N-acetyl-2-amino-2-deoxy-D-glucuronate => UDP-N-acetyl-alpha-D-xylosamine. UDP-N-acetyl-2-amino-2-deoxy-D-glucuronate <=> UDP-N-acetyl-alpha-D-xylosamine + CO2 (R13350, EC 4.1.1.128). Catalysed by UDP-N-acetyl-alpha-D-glucosaminuronate decarboxylase: H175_ch0431.

[Reaction sequence 5 (genes listed for only part of it)]
1. D-Glucose 1-phosphate <=> CDP-glucose. CTP + D-Glucose 1-phosphate <=> Diphosphate + CDP-glucose (R00956, EC 2.7.7.33). Catalysed by glucose-1-phosphate cytidylyltransferase: H175_ch3342.
2. CDP-glucose => CDP-4-dehydro-6-deoxy-D-glucose. CDP-glucose <=> CDP-4-dehydro-6-deoxy-D-glucose + H2O (R02426, EC 4.2.1.45). Catalysed by CDP-glucose 4,6-dehydratase: H175_ch3343.
3. CDP-4-dehydro-6-deoxy-D-glucose => CDP-4-dehydro-3,6-dideoxy-D-glucose. Reaction R03391 or R03392. No gene is listed for this step.
4. CDP-4-dehydro-3,6-dideoxy-D-glucose => CDP-abequose. Reaction R08711. No gene is listed for this step.

[Further reactions]
  UDP-glucose => UDP-glucuronate. UDP-glucose + H2O + 2 NAD+ <=> UDP-glucuronate + 2 NADH + 2 H+ (R00286, EC 1.1.1.22). Catalysed by UDPglucose 6-dehydrogenase: H175_107p028, H175_328p210, H175_ch5314.
  dTDP-4-amino-4,6-dideoxy-D-glucose => dTDP-4-acetamido-4,6-dideoxy-D-glucose. Acetyl-CoA + dTDP-4-amino-4,6-dideoxy-D-glucose <=> CoA + dTDP-4-acetamido-4,6-dideoxy-D-glucose (R10174, EC 2.3.1.209). Catalysed by dTDP-4-amino-4,6-dideoxy-D-glucose acyltransferase: H175_ch1924.
  D-Mannose 1-phosphate <=> GDP-mannose. GTP + D-Mannose 1-phosphate <=> Diphosphate + GDP-mannose (R00885, EC 2.7.7.13). Catalysed by mannose-1-phosphate guanylyltransferase: H175_ch5392; mannose-1-phosphate guanylyltransferase / phosphomannomutase: H175_ch4353.
  D-Glucose 1-phosphate <=> UDP-glucose. UTP + D-Glucose 1-phosphate <=> Diphosphate + UDP-glucose (R00289, EC 2.7.7.9). Catalysed by UTP--glucose-1-phosphate uridylyltransferase: H175_328p209, H175_ch5004, H175_ch5402.
  N-Acetyl-alpha-D-glucosamine 1-phosphate => UDP-N-acetyl-alpha-D-glucosamine. UTP + N-Acetyl-alpha-D-glucosamine 1-phosphate <=> Diphosphate + UDP-N-acetyl-alpha-D-glucosamine (R00416, EC 2.7.7.23). Catalysed by bifunctional UDP-N-acetylglucosamine pyrophosphorylase / glucosamine-1-phosphate N-acetyltransferase: H175_ch0044.

[Compounds on the reference map, across all species]
UDP-glucose; UDP-N-acetyl-alpha-D-glucosamine; GDP-mannose; D-Glucose 1-phosphate; CMP-N-acetylneuraminate; UDP-glucuronate; D-Ribulose 5-phosphate; UDP-N-acetyl-D-galactosamine; N-Acetylneuraminate; D-Mannose 6-phosphate; GDP-L-fucose; CDP-glucose; D-Mannose 1-phosphate; N-Acetyl-D-mannosamine; dTDP-4-dehydro-beta-L-rhamnose; dTDP-glucose; Ferricytochrome b5; Ferrocytochrome b5; D-Arabinose 5-phosphate; UDP-N-acetyl-D-mannosamine; 3-Deoxy-D-manno-octulosonate; CDP-4-dehydro-6-deoxy-D-glucose; GDP-4-dehydro-6-deoxy-D-mannose; CDP-abequose; UDP-L-rhamnose; UDP-L-iduronate; GDP-6-deoxy-D-talose; GDP-6-deoxy-D-mannose; dTDP-6-deoxy-beta-L-talose; dTDP-L-rhamnose; N-Glycoloyl-neuraminate; CDP-3,6-dideoxy-D-glucose; CDP-3,6-dideoxy-D-mannose; CMP-N-glycoloylneuraminate; UDP-4-dehydro-6-deoxy-D-glucose; CMP-3-deoxy-D-manno-octulosonate; N-Acetyl-D-mannosamine 6-phosphate; dTDP-4-amino-4,6-dideoxy-D-glucose; CDP-4-dehydro-3,6-dideoxy-D-glucose; dTDP-4-amino-4,6-dideoxy-D-galactose; 3-Deoxy-D-manno-octulosonate 8-phosphate; N-Acetyl-alpha-D-glucosamine 1-phosphate; UDP-N-acetyl-2-amino-2-deoxy-D-glucuronate; UDP-2-acetamido-4-dehydro-2,6-dideoxyglucose; UDP-2-acetamido-4-amino-2,4,6-trideoxy-alpha-D-glucose; Sedoheptulose 7-phosphate; dTDP-4-acetamido-4,6-dideoxy-D-glucose; UDP-N-acetyl-D-mannosaminouronate; N-Acetylneuraminate 9-phosphate; ADP-D-glycero-beta-D-manno-heptose; ADP-L-glycero-beta-D-manno-heptose; dTDP-D-fucose; D-glycero-beta-D-manno-Heptose 7-phosphate; D-glycero-beta-D-manno-Heptose 1-phosphate; D-glycero-beta-D-manno-Heptose 1,7-bisphosphate; dTDP-4-oxo-6-deoxy-D-glucose; dTDP-3-oxo-6-deoxy-D-glucose; dTDP-3-amino-3,6-dideoxy-D-glucose; UDP-N-acetyl-D-galactosaminuronic acid; UDP-L-Ara4N; UDP-L-Ara4FN; UDP-L-Ara4O; Undecaprenyl phosphate alpha-L-Ara4FN; Undecaprenyl phosphate alpha-L-Ara4N; CDP-4-dehydro-3,6-dideoxy-D-glucose epimer; CDP-ascarylose; UDP-4-keto-rhamnose; UDP-2,3-diacetamido-2,3-dideoxy-alpha-D-glucuronate; UDP-2,3-diacetamido-2,3-dideoxy-alpha-D-mannuronate; UDP-2-acetamido-2,6-dideoxy-beta-L-arabino-hexos-4-ulose; D-glycero-alpha-D-manno-Heptose 7-phosphate; D-glycero-alpha-D-manno-Heptose 1,7-bisphosphate; D-glycero-alpha-D-manno-Heptose 1-phosphate; GDP-D-glycero-alpha-D-manno-heptose; dTDP-3-amino-3,6-dideoxy-alpha-D-galactopyranose; dTDP-3-dehydro-6-deoxy-alpha-D-galactopyranose; UDP-4-amino-4,6-dideoxy-N-acetyl-beta-L-altrosamine; UDP-2,4-bis(acetamido)-2,4,6-trideoxy-beta-L-altropyranose; 2,4-Bis(acetamido)-2,4,6-trideoxy-beta-L-altropyranose; Pseudaminic acid; CMP-pseudaminic acid; dTDP-3-acetamido-3,6-dideoxy-alpha-D-galactopyranose; UDP-N,N'-diacetylbacillosamine; UDP-2-acetamido-3-amino-2,3-dideoxy-alpha-D-glucuronate; UDP-2-acetamido-2-deoxy-alpha-D-ribo-hex-3-uluronate; dTDP-4-acetamido-4,6-dideoxy-alpha-D-galactose; N,N'-Diacetyllegionaminate; CMP-N,N'-diacetyllegionaminate; 2,4-Diacetamido-2,4,6-trideoxy-D-mannopyranose; GDP-4-dehydro-3,6-dideoxy-alpha-D-mannose; GDP-beta-L-colitose; GDP-4-amino-4,6-dideoxy-alpha-D-mannose; GDP-4-acetamido-4,6-dideoxy-alpha-D-mannose; dTDP-alpha-D-fucofuranose; UDP-2-acetamido-2,6-dideoxy-beta-L-talose; UDP-2-acetamido-2,6-dideoxy-beta-L-lyxo-4-hexulose; UDP-N-acetyl-beta-L-fucosamine; 3-Deoxy-D-glycero-D-galacto-non-2-ulopyranosonate; 3-Deoxy-D-glycero-D-galacto-non-2-ulopyranosonate 9-phosphate; CMP-3-deoxy-D-glycero-D-galacto-non-2-ulopyranosonate; UDP-2-acetamido-2-deoxy-alpha-D-galacturonamide; UDP-2,3-dideoxy-2-acetamido-3-acetamidino-alpha-D-mannuronic acid; UDP-2-acetamido-4-(D-alanylamino)-2,4,6-trideoxy-alpha-D-glucopyranose; UDP-2-acetamido-4-(D-alanylamino)-2,4,6-trideoxy-alpha-D-mannopyranose; 2-Acetamido-4-(D-alanylamino)-2,4,6-trideoxy-D-mannopyranose; 5-N-Acetyl-7-N-(D-alanyl)-legionaminic acid; CMP-5-N-acetyl-7-N-(D-alanyl)-legionaminic acid; UDP-2,4-diacetamido-2,4,6-trideoxy-beta-L-idose; UDP-2,4-diacetamido-2,4,6-trideoxy-beta-L-gulose; 2,4-Diacetamido-2,4,6-trideoxy-beta-L-gulose; 5,7-Diacetamido-3,5,7,9-tetradeoxy-L-glycero-D-galacto-non-2-ulosonic acid; CMP-5,7-diacetamido-3,5,7,9-tetradeoxy-L-glycero-D-galacto-non-2-ulosonic acid; dTDP-3-acetamido-3,6-dideoxy-alpha-D-glucose; UDP-2-acetamido-2,6-dideoxy-alpha-D-galactose; UDP-2-acetamido-2,6-dideoxy-alpha-D-glucose; UDP-2,6-dideoxy-2-acetamidino-beta-L-galactose; UDP-4-amino-4,6-dideoxy-N-acetyl-beta-L-idosamine; GDP-N-formyl-alpha-D-perosamine; UDP-2-acetamido-4-amino-2,4,6-trideoxy-D-galactose; UDP-2-acetamido-2-deoxy-L-altruronic acid; UDP-N-acetyl-alpha-D-xylosamine; UDP-yelosamine

This pathway is O-Antigen nucleotide sugar biosynthesis - Bacillus thuringiensis serovar thuringiensis IS5056.
KEGG pathway btht00541
Class: Metabolism > Glycan biosynthesis and metabolism

[Modules complete in this genome]
  dTDP-L-Rha biosynthesis, Glc-1P => dTDP-L-Rha (M00793)
  UDP-QuiNAc biosynthesis, UDP-GlcNAc => UDP-QuiNAc (M01009)
  UDP-ManNAcA biosynthesis, UDP-GlcNAc => UDP-ManNAcA (M01014)
  UDP-XylNAc biosynthesis, UDP-GlcNAc => UDP-XylNAc (M01005)

[Related pathways]
  Pentose phosphate pathway; Fructose and mannose metabolism; Amino sugar and nucleotide sugar metabolism
